One subsystem of AGORA2 Staphylococcus epidermidis NIHLM087, a genome-scale metabolic model of Staphylococcus epidermidis NIHLM087, version 2.01: 23 reactions and 31 genes.

reaction | equation | compartment | EC | gene rule | PMID
Deoxyribokinase | ATP + 2-deoxy-D-ribose => 2-deoxy-D-ribose 5-phosphate(2-) + ADP + H+ | cytosol | 2.7.1.15 | WP_002493285.1 or HMPREF9993_RS05355 | -
2-Deoxy-D-ribose-5-phosphate acetaldehyde-lyase | 2-deoxy-D-ribose 5-phosphate(2-) <=> Acetaldehyde + Glyceraldehyde 3-phosphate | cytosol | 4.1.2.4 | HMPREF9993_RS10730 or hxlA | -
Transaldolase | Glyceraldehyde 3-phosphate + Sedoheptulose 7-phosphate <=> D-Erythrose 4-phosphate + D-Fructose 6-phosphate | cytosol | 2.2.1.2 | 979201.3.1416_41.peg | -
Sedoheptulose 1,7-bisphosphate D-glyceraldehyde-3-phosphate-lyase | Sedoheptulose 1,7-bisphosphate <=> Dihydroxyacetone phosphate + D-Erythrose 4-phosphate | cytosol | 4.1.2.13 | HMPREF9993_RS10795 or HMPREF9993_RS09265 | -
Transketolase | D-Erythrose 4-phosphate + D-xylulose 5-phosphate(2-) <=> D-Fructose 6-phosphate + Glyceraldehyde 3-phosphate | cytosol | 2.2.1.1 | 979201.3.694_42.peg | -
Transketolase | alpha-D-Ribose 5-phosphate + D-xylulose 5-phosphate(2-) <=> Glyceraldehyde 3-phosphate + Sedoheptulose 7-phosphate | cytosol | 2.2.1.1 | 979201.3.694_42.peg | -
ATPSedoheptulose 7-phosphate 1-phosphotransferase | ATP + Sedoheptulose 7-phosphate => ADP + H+ + Sedoheptulose 1,7-bisphosphate | cytosol | 2.7.1.11 | HMPREF9993_RS07570 or (HMPREF9993_RS11600 or HMPREF9993_RS11595 or WP_002494182.1) | -
2-Deoxy-D-Ribose 1-Phosphate 1, 5-Phosphomutase Ec:5.4.2.7 | 2-Deoxy-D-ribose 1-phosphate <=> 2-deoxy-D-ribose 5-phosphate(2-) | cytosol | 5.4.2.7 | WP_002477683.1 or HMPREF9993_RS10740 | -
glucose 6-phosphate dehydrogenase | D-Glucose 6-phosphate + NADP+ => 6-phospho-D-glucono-1,5-lactone + H+ + NADPH | cytosol | - | HMPREF9993_RS04250 or zwf | -
6-Phosphogluconolactonase | 6-phospho-D-glucono-1,5-lactone + H2O => 6-Phospho-D-gluconate + H+ | cytosol | 3.1.1.31 | 979201.3.1951_32.peg | -
Phosphogluconate Dehydrogenase | 6-Phospho-D-gluconate + NADP+ => CO2 + NADPH + D-ribulose 5-phosphate(2-) | cytosol | 1.1.1.351, 1.1.1.44 | 979201.3.855_18.peg | -
Ribulose 5-Phosphate 3-Epimerase | D-ribulose 5-phosphate(2-) <=> D-xylulose 5-phosphate(2-) | cytosol | 5.1.3.1 | rpe or HMPREF9993_RS02665 | -
Ribose-5-Phosphate Isomerase | alpha-D-Ribose 5-phosphate <=> D-ribulose 5-phosphate(2-) | cytosol | 5.3.1.6 | 979201.3.1244_39.peg | -
gluconokinase | ATP + D-gluconate => 6-Phospho-D-gluconate + ADP + H+ | cytosol | 2.7.1.12 | HMPREF9993_RS05530 or HMPREF9993_RS05530 | -
beta-D-Glucose:NAD+ 1-oxoreductase | beta D-glucose + NAD+ <=> Gluconolactone + H+ + NADH | cytosol | 1.1.1.47 | 979201.3.2067_16.peg | -
beta-D-Glucose:NADP+ 1-oxoreductase | beta D-glucose + NADP+ <=> Gluconolactone + H+ + NADPH | cytosol | 1.1.1.47 | 979201.3.2067_16.peg | -
Phosphopentomutase | alpha-D-Ribose 1-phosphate <=> alpha-D-Ribose 5-phosphate | cytosol | 5.4.2.-, 5.4.2.2, 5.4.2.7 | HMPREF9993_RS10740 or WP_002477683.1 | -
Phosphoribosylpyrophosphate Synthetase | ATP + alpha-D-Ribose 5-phosphate <=> AMP + H+ + 5-Phospho-alpha-D-ribose 1-diphosphate | cytosol | 2.7.6.1 | EQW00_RS11410 or HMPREF9993_RS11735 | -
Ribokinase | ATP + D-ribose => ADP + H+ + alpha-D-Ribose 5-phosphate | cytosol | 2.7.1.15 | HMPREF9993_RS05355 or WP_002493285.1 | -
D-Ribulokinase | ATP + D-ribulose => ADP + H+ + D-ribulose 5-phosphate(2-) | cytosol | 2.7.1.47 | (WP_002477115.1 or HMPREF9993_RS06145) or (HMPREF9993_RS10950 or WP_002494215.1) | -
L-ribulokinase (L-ribulose) | ATP + L-Ribulose => ADP + H+ + L-Ribulose 5-phosphate | cytosol | 2.7.1.16 | HMPREF9993_RS06145 or WP_002477115.1 | -
Xylitol Dehydrogenase (D-Xyulose-Forming) | NAD+ + xylitol <=> H+ + NADH + D-xylulose | cytosol | 1.1.1.9 | HMPREF9993_RS11570 | -
Xylulokinase | ATP + D-xylulose => ADP + H+ + D-xylulose 5-phosphate(2-) | cytosol | 2.7.1.17 | HMPREF9993_RS05360 | -

Genes: WP_002493285.1, HMPREF9993_RS05355, HMPREF9993_RS10730, hxlA, HMPREF9993_RS10795, HMPREF9993_RS09265, HMPREF9993_RS04250, zwf, 979201.3.855_18.peg, HMPREF9993_RS05530, 979201.3.2067_16.peg, HMPREF9993_RS07570, HMPREF9993_RS11600, HMPREF9993_RS11595, WP_002494182.1, 979201.3.1951_32.peg, HMPREF9993_RS10740, WP_002477683.1, EQW00_RS11410, HMPREF9993_RS11735, WP_002477115.1, HMPREF9993_RS06145, HMPREF9993_RS10950, WP_002494215.1, rpe, HMPREF9993_RS02665, 979201.3.1244_39.peg, 979201.3.1416_41.peg, 979201.3.694_42.peg, HMPREF9993_RS05360, HMPREF9993_RS11570

Subsystem: Pentose phosphate pathway